One subsystem of Path2Models BMID000000141046, a genome-scale metabolic model of Bordetella petrii (strain ATCC BAA-461 / DSM 12804 / CCUG 43448): 29 reactions and 110 genes.
The model assigns no subsystems; reactions are grouped by the KEGG pathway of their KEGG reaction, so a group may be only a fragment of its pathway. Arrows are two-way because the pipeline did not curate directions.

reaction | equation | compartment | EC | gene rule | PMID
R05118 | (R)-3-[(R)-3-hydroxybutanoyloxy]butanoate + Poly[(R)-3-hydroxybutanoate]x <=> H2O + poly(3-hydroxybutyrate) | intracellular | 3.1.1.75 | Bpet1727 | -
R04254 | CoA + poly(3-hydroxybutyrate) <=> (R)-3-hydroxybutanoyl-CoA(4-) | intracellular | 2.3.1.- | Bpet1849 | -
(S)-3-Hydroxybutanoyl-CoA 3-epimerase | (R)-3-hydroxybutanoyl-CoA(4-) <=> (S)-3-hydroxybutanoyl-CoA(4-) | intracellular | 5.1.2.3 | Bpet3411 or MetaCyc_GJBO_3458_MONOMER | -
(S)-3-Hydroxybutanoyl-CoA:NAD+ oxidoreductase | H(+) + NADH(2-) + acetoacetyl-CoA(4-) <=> (S)-3-hydroxybutanoyl-CoA(4-) + NAD(+) | intracellular | 1.1.1.157, 1.1.1.211, 1.1.1.35 | Bpet2962 or Bpet3411 or Bpet3413 or Bpet0368 or Bpet1243 or Bpet2912 or Bpet4524 | -
(S)-3-Hydroxybutanoyl-CoA hydro-lyase | H2O + crotonoyl-CoA(4-) <=> (S)-3-hydroxybutanoyl-CoA(4-) | intracellular | 4.2.1.-, 4.2.1.116, 4.2.1.17, 4.2.1.55 | Bpet0333 or Bpet0362 or Bpet0783 or Bpet3284 or Bpet3411 or MetaCyc_GJBO_30_MONOMER or MetaCyc_GJBO_270_MONOMER or MetaCyc_GJBO_364_MONOMER or MetaCyc_GJBO_376_MONOMER or MetaCyc_GJBO_554_MONOMER or MetaCyc_GJBO_1172_MONOMER or MetaCyc_GJBO_1173_MONOMER or MetaCyc_GJBO_1226_MONOMER or MetaCyc_GJBO_1245_MONOMER or MetaCyc_GJBO_3326_MONOMER or MetaCyc_GJBO_3480_MONOMER or MetaCyc_GJBO_3734_MONOMER or MetaCyc_GJBO_4223_MONOMER | -
(S)-3-Hydroxybutanoyl-CoA:NADP+ oxidoreductase | H(+) + acetoacetyl-CoA(4-) + NADPH <=> (S)-3-hydroxybutanoyl-CoA(4-) + NADP(+) | intracellular | 1.1.1.157, 1.1.1.35 | Bpet0368 or Bpet1243 or Bpet2912 or Bpet4524 or Bpet2962 or Bpet3411 or Bpet3413 | -
Succinate-semialdehyde:NADP+ oxidoreductase | 2 H(+) + succinate(2-) + NADPH <=> 4-oxobutanoate + H2O + NADP(+) | intracellular | 1.2.1.16, 1.2.1.79 | Bpet0472 or Bpet2435 or Bpet3404 or Bpet4942 or MetaCyc_GJBO_475_MONOMER or MetaCyc_GJBO_3451_MONOMER | -
(R)-3-Hydroxybutanoyl-CoA:NADP+ oxidoreductase | H(+) + acetoacetyl-CoA(4-) + NADPH <=> (R)-3-hydroxybutanoyl-CoA(4-) + NADP(+) | intracellular | 1.1.1.36 | Bpet1850 | -
(3R)-3-Hydroxybutanoyl-CoA hydro-lyase | H2O + crotonoyl-CoA(4-) <=> (R)-3-hydroxybutanoyl-CoA(4-) | intracellular | 1.1.1.36, 4.2.1.55 | MetaCyc_GJBO_3484_MONOMER | -
R03545 | H(+) + butanal + NADPH <=> butan-1-ol + NADP(+) | intracellular | 1.1.1.- | - | -
R03544 | H(+) + NADH(2-) + butanal <=> butan-1-ol + NAD(+) | intracellular | 1.1.1.- | - | -
(R)-3-Hydroxybutanoate:NAD+ oxidoreductase | (R)-3-hydroxybutanoate + NAD(+) <=> H(+) + NADH(2-) + acetoacetate | intracellular | 1.1.1.30 | Bpet1600 or Bpet1647 or MetaCyc_GJBO_1621_MONOMER or MetaCyc_GJBO_1671_MONOMER | -
(S)-3-hydroxy-3-methylglutaryl-CoA acetoacetate-lyase (acetyl-CoA-forming) | acetoacetate + acetyl-CoA(4-) <=> (3S)-3-hydroxy-3-methylglutaryl-CoA(5-) | intracellular | 4.1.3.4 | Bpet2783 or Bpet4318 or Bpet4729 or MetaCyc_GJBO_2815_MONOMER or MetaCyc_GJBO_4383_MONOMER or MetaCyc_GJBO_4800_MONOMER | -
succinyl-CoA:acetoacetate CoA-transferase | acetoacetate + succinyl-CoA(5-) <=> acetoacetyl-CoA(4-) + succinate(2-) | intracellular | 2.8.3.5 | Bpet1173 or Bpet1174 or Bpet1425 or Bpet1426 or Bpet1789 or Bpet1790 or Bpet4180 | -
Acetyl-CoA:acetyl-CoA C-acetyltransferase | CoA + acetoacetyl-CoA(4-) <=> 2 acetyl-CoA(4-) | intracellular | 2.3.1.16, 2.3.1.9 | Bpet0057 or Bpet0885 or Bpet2194 or Bpet2963 or Bpet3286 or Bpet3410 or Bpet4181 or Bpet4367 | -
(E)-Glutaconate CoA-transferase | H(+) + 2-hydroxyglutarate(2-) + acetyl-CoA(4-) <=> acetate + 2-Hydroxyglutaryl-CoA | intracellular | 2.8.3.12 | Bpet3678 or Bpet3679 | -
Butanoyl-CoA:acetate CoA-transferase | acetyl-CoA(4-) + butyrate <=> butanoyl-CoA + acetate | intracellular | 2.8.3.8 | MetaCyc_GJBO_1660_MONOMER | -
Butanoyl-CoA:oxygen 2-oxidoreductase | H(+) + crotonoyl-CoA(4-) + FADH2 <=> H(+) + butanoyl-CoA + FAD | intracellular | 1.3.3.6, 1.3.8.1, 1.3.8.7, 1.3.99.-, 1.3.99.2, 1.3.99.3 | Bpet0769 or Bpet3409 or Bpet0045 or Bpet0552 or Bpet1936 or Bpet2157 or Bpet2270 | -
Butanoyl-CoA:(acceptor) 2,3-oxidoreductase | H(+) + NADH(2-) + crotonoyl-CoA(4-) <=> butanoyl-CoA + NAD(+) | intracellular | 1.3.1.44, 1.3.8.1, 1.3.99.2 | Bpet0045 or Bpet0552 or Bpet0769 or Bpet1936 or Bpet2157 or Bpet2270 or Bpet3409 | -
butanal:NADP+ oxidoreductase (CoA-acylating) | H(+) + butanoyl-CoA + NADPH <=> butanal + CoA + NADP(+) | intracellular | 1.2.1.10, 1.2.1.57 | - | -
Succinate-semialdehyde:NAD+ oxidoreductase | 2 H(+) + NADH(2-) + succinate(2-) <=> 4-oxobutanoate + H2O + NAD(+) | intracellular | 1.2.1.16, 1.2.1.24 | Bpet0472 or Bpet2435 or Bpet3404 or Bpet4942 | -
(R)-Malate:NAD+ oxidoreductase (decarboxylating) | (R)-malate(2-) + NAD(+) <=> NADH(2-) + CO(2) + pyruvate | intracellular | 1.1.1.83 | Bpet3077 or Bpet4476 | -
pyruvate:pyruvate acetaldehydetransferase (decarboxylating) | H(+) + 2 pyruvate <=> CO(2) + 2-acetyllactate | intracellular | 2.2.1.6, 4.1.3.18 | Bpet0027 or Bpet0406 or Bpet1604 or Bpet1605 or Bpet2341 or Bpet3303 or Bpet3565 or Bpet3586 or Bpet3805 or MetaCyc_GJBO_27_MONOMER or MetaCyc_GJBO_409_MONOMER or MetaCyc_GJBO_1625_MONOMER or MetaCyc_GJBO_1626_MONOMER or MetaCyc_GJBO_2369_MONOMER or MetaCyc_GJBO_3345_MONOMER or MetaCyc_GJBO_3619_MONOMER or MetaCyc_GJBO_3864_MONOMER | -
pyruvate:ferredoxin 2-oxidoreductase (CoA-acetylating) | H(+) + CO(2) + reduced ferredoxin + acetyl-CoA(4-) <=> CoA + oxidized ferredoxin + pyruvate | intracellular | 1.2.7.-, 1.2.7.1 | Bpet1829 or Bpet1834 or Bpet2538 or Bpet3017 or Bpet3018 or Bpet3019 or Bpet3508 | -
4-aminobutyrate transaminase (pyruvate dependent) | 4-oxobutanoate + L-alanine zwitterion <=> 4-aminobutanoate + pyruvate | intracellular | 2.6.1.-, 2.6.1.96 | Bpet3097 or Bpet3083 or Bpet3403 | -
4-aminobutanoate:2-oxoglutarate aminotransferase | 4-oxobutanoate + L-glutamate <=> 4-aminobutanoate + 2-oxoglutarate | intracellular | 2.6.1.19 | Bpet3083 or Bpet3403 or Bpet3097 or MetaCyc_GJBO_3118_MONOMER or MetaCyc_GJBO_3450_MONOMER | -
Acetyl-CoA:formate C-acetyltransferase | CoA + pyruvate <=> acetyl-CoA(4-) + formate | intracellular | 1.97.1.4, 2.3.1.54 | Bpet1829 or Bpet1834 or Bpet2538 or Bpet3017 or Bpet3018 or Bpet3019 or Bpet3508 | -
Glutaconyl-1-CoA carboxy-lyase | H(+) + trans-glutaconyl-CoA <=> CO(2) + crotonoyl-CoA(4-) | intracellular | 1.3.8.6, 4.1.1.70 | MetaCyc_GJBO_3620_MONOMER | -
Succinate:ubiquinone oxidoreductase | succinate(2-) + Ubiquinone <=> Ubiquinol + fumarate(2-) | intracellular | 1.3.5.1 | Bpet0399 or Bpet0400 or Bpet0401 or Bpet0404 or Bpet1820 or Bpet1821 or Bpet1822 or Bpet1823 | -

Subsystem: Butanoate metabolism